Amino Acid MetabolismGENE ASSOCIATION: ( llmg 2288 or llmg 2289 )PROTEIN CLASS: PROTEIN ASSOCIATION: ACKr in Lactococcus lactis
Subsystem of Lactococcus_lactis_MG1363 (cnapy-org/metabolic-pathway-maps), a genome-scale metabolic model of Lactococcus lactis. It holds 3 reactions and 2 genes.

reaction | equation | compartment | EC | gene rule | PMID
ACKVAL: isobutyryl p acyl kinase | isobutyryl phosphate + ADP => 2 methylpropanoic acid + ATP | cytosol | - | llmg_2288 or llmg_2289 | -
ACKLEU: isovaleryl p acyl kinase | ADP + isovaleryl phosphate => 3 methylbutanoic acid + ATP | cytosol | - | llmg_2288 or llmg_2289 | -
ACKILE: 2 methylbutanoyl p acyl kinase | 2 methylbutanoyl p + ADP => 2 methyl butanoic acid + ATP | cytosol | - | llmg_2288 or llmg_2289 | -

Genes: llmg_2288, llmg_2289